Nicotinate and nicotinamide metabolism in Ligilactobacillus apodemi DSM 16634 = JCM 16172
Subsystem of Lactobacillus apodemi DSM 16634 = JCM 16172 (Tjmoutinho/Lactobacillus), a genome-scale metabolic model of Ligilactobacillus apodemi DSM 16634 = JCM 16172. It holds 10 reactions and 8 genes.
The model file names no subsystems; reactions are grouped by the subsystem or pathway that their identifiers have in BiGG, VMH, KEGG or MetaCyc, so a group may be only a fragment of its pathway.

1. N-Ribosylnicotinamide:orthophosphate ribosyltransferase, EC 2.4.2.1
   Phosphate + N-Ribosylnicotinamide ⇌ H+ + Nicotinamide + Ribose 1-phosphate  (cytosol)
   Genes: 1423724_._4_._peg_._499

2. Nicotinamide amidohydrolase, EC 3.5.1.19, 3.5.1.4
   H2O + Nicotinamide → NH3 + Niacin  (cytosol)
   Genes: 1423724_._4_._peg_._303

3. Nicotinate D-ribonucleoside:orthophosphate ribosyltransferase, EC 2.4.2.1
   Phosphate + Nicotinate D-ribonucleoside ⇌ H+ + Niacin + Ribose 1-phosphate  (cytosol)
   Genes: 1423724_._4_._peg_._499

4. Nicotinate D-ribonucleotide:diphosphate phosphoribosyltransferase, EC 2.4.2.11
   PPi + Nicotinate ribonucleotide ⇌ PRPP + Niacin  (cytosol)
   Genes: 1423724_._4_._peg_._121

5. Nicotinate-nucleotide:pyrophosphate phosphoribosyltransferase (carboxylating), EC 2.4.2.19
   H+ + PRPP + Quinolinate → CO2 + PPi + Nicotinate ribonucleotide  (cytosol)
   Genes: 1423724_._4_._peg_._668

6. ATP:nicotinamide-nucleotide adenylyltransferase, EC 2.7.7.1, 2.7.7.18
   ATP + Nicotinate ribonucleotide ⇌ PPi + Deamido-NAD  (cytosol)
   Genes: 1423724_._4_._peg_._970 or 1423724_._4_._peg_._970

7. deamido-NAD+:ammonia ligase (AMP-forming), EC 6.3.1.5, 6.3.5.1
   ATP + NH3 + Deamido-NAD → NAD + PPi + AMP + 2 H+  (cytosol)
   Genes: 1423724_._4_._peg_._120

8. ATP:N-ribosylnicotinamide 5'-phosphotransferase, EC 2.7.1.22
   ATP + N-Ribosylnicotinamide ⇌ ADP + H+ + Nicotinamide ribonucleotide  (cytosol)
   Genes: 1423724_._4_._peg_._1381

9. ATP:nicotinamide-nucleotide adenylyltransferase, EC 2.7.7.1, 2.7.7.18
   ATP + Nicotinamide ribonucleotide ⇌ NAD + PPi  (cytosol)
   Genes: 1423724_._4_._peg_._970

10. ATP:NAD+ 2'-phosphotransferase, EC 2.7.1.23
   ATP + NAD ⇌ NADP + ADP + H+  (cytosol)
   Genes: 1423724_._4_._peg_._834

Genes: 1423724_._4_._peg_._668, 1423724_._4_._peg_._303, 1423724_._4_._peg_._970, 1423724_._4_._peg_._499, 1423724_._4_._peg_._121, 1423724_._4_._peg_._1381, 1423724_._4_._peg_._834, 1423724_._4_._peg_._120